S-methyl-5-thio-alpha-D-ribose 1-phosphate degradation I in an organism that the file does not name
Subsystem of combine_halo_meta100_iJO1366_gap_fill_with_core_biomass_without_missing_genes (Halo-GEM), a genome-scale metabolic model of an organism that the file does not name. It holds 4 reactions and 3 genes.

reaction | equation | compartment | EC | gene rule | PMID
R82-RXN: 2,3-diketo-5-methylthio-1-phosphopentane enolase;2,3-diketo-5-methylthiopentyl-1-phosphate enolase | 5-(methylsulfanyl)-2,3-dioxopentyl 1-phosphate -> 2-hydroxy-5-(methylsulfanyl)-3-oxopent-1-enyl 1-phosphate + H+ | cytosol | 5.3.2.5 | g1394 | -
R83-RXN: 2-hydroxy-3-keto-5-methylthio-phosphopentene phosphatase;2-hydroxy-3-keto-5-methylthiopentenyl-1- phosphate phosphatase | 2-hydroxy-5-(methylsulfanyl)-3-oxopent-1-enyl 1-phosphate + H2O -> 1,2-dihydroxy-5-(methylsulfanyl)pent-1-en-3-one + phosphate | cytosol | 3.1.3.87 | g1394 | -
R147-RXN: acireductone dioxygenase [iron(II)-requiring];1,2-dihydroxy-5-(methylthio)pent-1-en-3-one:oxygen oxidoreductase (formate-forming) | 1,2-dihydroxy-5-(methylsulfanyl)pent-1-en-3-one + oxygen -> 4-(methylsulfanyl)-2-oxobutanoate + formate + H+ | cytosol | 1.13.11.54 | g1395 | -
RXN-15650: 2-oxo-4-methylthiobutanoate-glutamine aminotransferase;2-oxo-4-methylthiobutanoate aminotransferase | 4-(methylsulfanyl)-2-oxobutanoate + L-glutamine <-> 2-oxoglutaramate + L-methionine | cytosol | - | g3627 | -

Genes: g3627, g1394, g1395